Taurine and hypotaurine metabolism in Pantoea agglomerans 299R
Subsystem of Pantoea_agglomerans_299R_SEED_model (roschlec/phdproject), a genome-scale metabolic model of Pantoea agglomerans 299R. It holds 3 reactions and 4 genes.
The model file names no subsystems; reactions are grouped by the subsystem or pathway that their identifiers have in BiGG, VMH, KEGG or MetaCyc, so a group may be only a fragment of its pathway.

1. ATP:acetate phosphotransferase, EC 2.7.2.1, 2.7.2.15
   ATP + Acetate ⇌ ADP + Acetylphosphate  (cytosol_0)
   Genes: fig|6666666.267997.peg.3474

2. acetyl CoA phosphate acetyltransferase, EC 2.3.1.8
   Phosphate + Acetyl-CoA ⇌ CoA + Acetylphosphate  (cytosol_0)
   Genes: fig|6666666.267997.peg.3475

3. L-arginine:taurine amidinotransferase, EC 2.1.4.1
   L-Arginine + Taurine ⇌ Ornithine + Taurocyamine  (cytosol_0)
   Genes: fig|6666666.267997.peg.398 or fig|6666666.267997.peg.3806